A KEGG organism pathway
Organism: Staphylococcus aureus subsp. aureus ST228/16035 (MRSA) (Prokaryotes > Bacteria > Bacilli > Staphylococcus)
Genes are placed on KEGG's reference pathway by orthology. The organism may not use every step.
Only part of this genome's gene assignments is listed here.

## Reactions
- UDP-N-acetyl-alpha-D-glucosamine => UDP-N-acetyl-3-(1-carboxyvinyl)-D-glucosamine. Phosphoenolpyruvate + UDP-N-acetyl-alpha-D-glucosamine <=> UDP-N-acetyl-3-(1-carboxyvinyl)-D-glucosamine + Orthophosphate (R00660, EC 2.5.1.7). Catalysed by UDP-N-acetylglucosamine 1-carboxyvinyltransferase: murA1 (SAI4T8_1015480), murZ (SAI4T8_1015650).
- UDP-N-acetyl-3-(1-carboxyvinyl)-D-glucosamine => UDP-N-acetylmuramate. UDP-N-acetylmuramate + NAD+ <=> UDP-N-acetyl-3-(1-carboxyvinyl)-D-glucosamine + NADH + H+ (R03191, EC 1.3.1.98). Catalysed by UDP-N-acetylmuramate dehydrogenase: murB (SAI4T8_1005730).
- UDP-N-acetylmuramate => UDP-N-acetylmuramoyl-L-alanine. ATP + UDP-N-acetylmuramate + L-Alanine <=> ADP + Orthophosphate + UDP-N-acetylmuramoyl-L-alanine (R03193, EC 6.3.2.8). Catalysed by UDP-N-acetylmuramate--alanine ligase: murC (SAI4T8_1012780).
- UDP-N-acetylmuramoyl-L-alanine => UDP-N-acetylmuramoyl-L-alanyl-D-glutamate. ATP + UDP-N-acetylmuramoyl-L-alanine + D-Glutamate <=> ADP + Orthophosphate + UDP-N-acetylmuramoyl-L-alanyl-D-glutamate (R02783, EC 6.3.2.9). Catalysed by UDP-N-acetylmuramoylalanine--D-glutamate ligase: murD (SAI4T8_1008390).
- UDP-N-acetylmuramoyl-L-alanyl-D-glutamate => UDP-N-acetylmuramoyl-L-alanyl-gamma-D-glutamyl-L-lysine. ATP + UDP-N-acetylmuramoyl-L-alanyl-D-glutamate + L-Lysine <=> ADP + Orthophosphate + UDP-N-acetylmuramoyl-L-alanyl-gamma-D-glutamyl-L-lysine (R02786, EC 6.3.2.7). Catalysed by UDP-N-acetylmuramoyl-L-alanyl-D-glutamate-L-lysine ligase: SAI4T8_1007200.
- UDP-N-acetylmuramoyl-L-alanyl-gamma-D-glutamyl-L-lysine + D-Alanyl-D-alanine => UDPMurNAc(oyl-L-Ala-D-gamma-Glu-L-Lys-D-Ala-D-Ala). ATP + UDP-N-acetylmuramoyl-L-alanyl-gamma-D-glutamyl-L-lysine + D-Alanyl-D-alanine <=> ADP + Orthophosphate + UDPMurNAc(oyl-L-Ala-D-gamma-Glu-L-Lys-D-Ala-D-Ala) (R04573, EC 6.3.2.10). Catalysed by UDP-N-acetylmuramoyl-tripeptide--D-alanyl-D-alanine ligase: SAI4T8_1000420, murF (SAI4T8_1015360).
- UDPMurNAc(oyl-L-Ala-D-gamma-Glu-L-Lys-D-Ala-D-Ala) + di-trans,poly-cis-Undecaprenyl phosphate => MurAc(oyl-L-Ala-D-gamma-Glu-L-Lys-D-Ala-D-Ala)-diphospho-undecaprenol. UDPMurNAc(oyl-L-Ala-D-gamma-Glu-L-Lys-D-Ala-D-Ala) + di-trans,poly-cis-Undecaprenyl phosphate <=> UMP + MurAc(oyl-L-Ala-D-gamma-Glu-L-Lys-D-Ala-D-Ala)-diphospho-undecaprenol (R05629, EC 2.7.8.13). Catalysed by phospho-N-acetylmuramoyl-pentapeptide-transferase: mraY (SAI4T8_1008380).
- MurAc(oyl-L-Ala-D-gamma-Glu-L-Lys-D-Ala-D-Ala)-diphospho-undecaprenol => Undecaprenyl-diphospho-N-acetylmuramoyl-(N-acetylglucosamine)-L-alanyl-gamma-D-glutamyl-L-lysyl-D-alanyl-D-alanine. MurAc(oyl-L-Ala-D-gamma-Glu-L-Lys-D-Ala-D-Ala)-diphospho-undecaprenol + UDP-N-acetyl-alpha-D-glucosamine <=> Undecaprenyl-diphospho-N-acetylmuramoyl-(N-acetylglucosamine)-L-alanyl-gamma-D-glutamyl-L-lysyl-D-alanyl-D-alanine + UDP (R05662, EC 2.4.1.227). Catalysed by UDP-N-acetylglucosamine--N-acetylmuramyl-(pentapeptide) pyrophosphoryl-undecaprenol N-acetylglucosamine transferase: murG (SAI4T8_1010250).
- Undecaprenyl-diphospho-N-acetylmuramoyl-(N-acetylglucosamine)-L-alanyl-gamma-D-glutamyl-L-lysyl-D-alanyl-D-alanine => Undecaprenyl-diphospho-N-acetylmuramoyl-(N-acetylglucosamine)-L-alanyl-D-isoglutaminyl-L-lysyl-D-alanyl-D-alanine. ATP + Undecaprenyl-diphospho-N-acetylmuramoyl-(N-acetylglucosamine)-L-alanyl-gamma-D-glutamyl-L-lysyl-D-alanyl-D-alanine + Ammonia <=> ADP + Orthophosphate + Undecaprenyl-diphospho-N-acetylmuramoyl-(N-acetylglucosamine)-L-alanyl-D-isoglutaminyl-L-lysyl-D-alanyl-D-alanine (R05030, EC 6.3.5.13). Catalysed by lipid II isoglutaminyl synthase (glutamine-hydrolysing): SAI4T8_1014330; lipid II isoglutaminyl synthase (glutamine-hydrolysing): SAI4T8_1014340.
- Undecaprenyl-diphospho-N-acetylmuramoyl-(N-acetylglucosamine)-L-alanyl-D-isoglutaminyl-L-lysyl-D-alanyl-D-alanine => Undecaprenyl-diphospho-N-acetylmuramoyl-(N-acetylglucosamine)-L-alanyl-D-isoglutaminyl-L-lysyl-(glycyl)-D-alanyl-D-alanine. Glycyl-tRNA(Gly) + Undecaprenyl-diphospho-N-acetylmuramoyl-(N-acetylglucosamine)-L-alanyl-D-isoglutaminyl-L-lysyl-D-alanyl-D-alanine <=> tRNA(Gly) + Undecaprenyl-diphospho-N-acetylmuramoyl-(N-acetylglucosamine)-L-alanyl-D-isoglutaminyl-L-lysyl-(glycyl)-D-alanyl-D-alanine (R08776, EC 2.3.2.16). Catalysed by peptidoglycan pentaglycine glycine transferase (the first glycine): SAI4T8_1016710.
- Undecaprenyl-diphospho-N-acetylmuramoyl-(N-acetylglucosamine)-L-alanyl-D-isoglutaminyl-L-lysyl-(glycyl)-D-alanyl-D-alanine => Undecaprenyl-diphospho-N-acetylmuramoyl-(N-acetylglucosamine)-L-alanyl-D-isoglutaminyl-L-lysyl-(glycyl)3-D-alanyl-D-alanine. 2 Glycyl-tRNA(Gly) + Undecaprenyl-diphospho-N-acetylmuramoyl-(N-acetylglucosamine)-L-alanyl-D-isoglutaminyl-L-lysyl-(glycyl)-D-alanyl-D-alanine <=> 2 tRNA(Gly) + Undecaprenyl-diphospho-N-acetylmuramoyl-(N-acetylglucosamine)-L-alanyl-D-isoglutaminyl-L-lysyl-(glycyl)3-D-alanyl-D-alanine (R08777, EC 2.3.2.17). Catalysed by peptidoglycan pentaglycine glycine transferase (the second and third glycine): SAI4T8_1009890.
- Undecaprenyl-diphospho-N-acetylmuramoyl-(N-acetylglucosamine)-L-alanyl-D-isoglutaminyl-L-lysyl-(glycyl)3-D-alanyl-D-alanine => Undecaprenyl-diphospho-N-acetylmuramoyl-(N-acetylglucosamine)-L-alanyl-D-isoglutaminyl-L-lysyl-(glycyl)5-D-alanyl-D-alanine. 2 Glycyl-tRNA(Gly) + Undecaprenyl-diphospho-N-acetylmuramoyl-(N-acetylglucosamine)-L-alanyl-D-isoglutaminyl-L-lysyl-(glycyl)3-D-alanyl-D-alanine <=> 2 tRNA(Gly) + Undecaprenyl-diphospho-N-acetylmuramoyl-(N-acetylglucosamine)-L-alanyl-D-isoglutaminyl-L-lysyl-(glycyl)5-D-alanyl-D-alanine (R08778, EC 2.3.2.18). Catalysed by peptidoglycan pentaglycine glycine transferase (the fourth and fifth glycine): femB (SAI4T8_1009900).
- UDP-N-acetylmuramoyl-L-alanyl-gamma-D-glutamyl-meso-2,6-diaminopimelate + D-Alanyl-D-alanine => UDP-N-acetylmuramoyl-L-alanyl-D-glutamyl-6-carboxy-L-lysyl-D-alanyl-D-alanine. ATP + UDP-N-acetylmuramoyl-L-alanyl-gamma-D-glutamyl-meso-2,6-diaminopimelate + D-Alanyl-D-alanine <=> ADP + Orthophosphate + UDP-N-acetylmuramoyl-L-alanyl-D-glutamyl-6-carboxy-L-lysyl-D-alanyl-D-alanine (R04617, EC 6.3.2.10). Catalysed by UDP-N-acetylmuramoyl-tripeptide--D-alanyl-D-alanine ligase: SAI4T8_1000420, murF.
- UDP-N-acetylmuramoyl-L-alanyl-D-glutamyl-6-carboxy-L-lysyl-D-alanyl-D-alanine + di-trans,poly-cis-Undecaprenyl phosphate => Undecaprenyl-diphospho-N-acetylmuramoyl-L-alanyl-D-glutamyl-meso-2,6-diaminopimeloyl-D-alanyl-D-alanine. UDP-N-acetylmuramoyl-L-alanyl-D-glutamyl-6-carboxy-L-lysyl-D-alanyl-D-alanine + di-trans,poly-cis-Undecaprenyl phosphate <=> UMP + Undecaprenyl-diphospho-N-acetylmuramoyl-L-alanyl-D-glutamyl-meso-2,6-diaminopimeloyl-D-alanyl-D-alanine (R05630, EC 2.7.8.13). Catalysed by phospho-N-acetylmuramoyl-pentapeptide-transferase: mraY.
- Undecaprenyl-diphospho-N-acetylmuramoyl-L-alanyl-D-glutamyl-meso-2,6-diaminopimeloyl-D-alanyl-D-alanine => Undecaprenyl-diphospho-N-acetylmuramoyl-(N-acetylglucosamine)-L-alanyl-D-glutamyl-meso-2,6-diaminopimeloyl-D-alanyl-D-alanine. Undecaprenyl-diphospho-N-acetylmuramoyl-L-alanyl-D-glutamyl-meso-2,6-diaminopimeloyl-D-alanyl-D-alanine + UDP-N-acetyl-alpha-D-glucosamine <=> Undecaprenyl-diphospho-N-acetylmuramoyl-(N-acetylglucosamine)-L-alanyl-D-glutamyl-meso-2,6-diaminopimeloyl-D-alanyl-D-alanine + UDP (R05032, EC 2.4.1.227). Catalysed by UDP-N-acetylglucosamine--N-acetylmuramyl-(pentapeptide) pyrophosphoryl-undecaprenol N-acetylglucosamine transferase: murG.
- UDP-N-acetyl-3-(1-carboxyvinyl)-D-glucosamine => UDP-N-acetylmuramate. UDP-N-acetylmuramate + NADP+ <=> UDP-N-acetyl-3-(1-carboxyvinyl)-D-glucosamine + NADPH + H+ (R03192, EC 1.3.1.98). Catalysed by UDP-N-acetylmuramate dehydrogenase: murB.
- D-Alanine <=> D-Alanyl-D-alanine. ATP + 2 D-Alanine <=> ADP + Orthophosphate + D-Alanyl-D-alanine (R01150, EC 6.3.2.4). Catalysed by D-alanine-D-alanine ligase: ddl (SAI4T8_1015370).
- trans,trans-Farnesyl diphosphate => di-trans,poly-cis-Undecaprenyl diphosphate. trans,trans-Farnesyl diphosphate + 8 Isopentenyl diphosphate <=> di-trans,poly-cis-Undecaprenyl diphosphate + 8 Diphosphate (R06447, EC 2.5.1.31). Catalysed by undecaprenyl diphosphate synthase: uppS (SAI4T8_1009030).
- di-trans,poly-cis-Undecaprenyl diphosphate => di-trans,poly-cis-Undecaprenyl phosphate. di-trans,poly-cis-Undecaprenyl diphosphate + H2O <=> di-trans,poly-cis-Undecaprenyl phosphate + Orthophosphate (R05627, EC 3.6.1.27). Catalysed by undecaprenyl-diphosphatase: uppP (SAI4T8_1005290); undecaprenyl-diphosphatase: SAI4T8_1010240.

## Other genes on the map
- mecA (SAI4T8_1000270): Penicillin-binding protein 2 prime [K02545; EC 3.4.16.4]
- SAI4T8_1007910: Cell cycle protein [K03588; EC 2.4.99.28]
- SAI4T8_1014200: Putative Monofunctional biosynthetic peptidoglycan transglycosylase [K04478; EC 2.4.99.28]
- pbp2 (SAI4T8_1010470): Glycosyl transferase, family 51 [K05366; EC 2.4.99.28, 3.4.16.4]
- SAI4T8_1015380: Rod shape determining protein RodA [K05837; EC 2.4.99.28]
- pbp4 (SAI4T8_1004950): Penicillin binding protein 4 [K07258; EC 3.4.16.4]
- sgtA (SAI4T8_1012680): Probable transglycosylase [K12551; EC 2.4.99.28]
- pbpA (SAI4T8_1008370): penicillin-binding protein 1 [K12552; EC 3.4.-.-]
- pbp3 (SAI4T8_1011260): penicillin-binding protein 3 [K12553; EC 3.4.-.-]

This pathway is Peptidoglycan biosynthesis - Staphylococcus aureus subsp. aureus ST228/16035 (MRSA).
KEGG pathway sauq00550
Class: Metabolism > Glycan biosynthesis and metabolism
